One subsystem of S72_minglc_871_04-11-2021 (andreas-wagner-uzh/community-assembly-2022), a genome-scale metabolic model of an organism or community that the file does not name: 3 reactions.
The model file names no subsystems; reactions are grouped by the subsystem or pathway that their identifiers have in BiGG, VMH, KEGG or MetaCyc, so a group may be only a fragment of its pathway.

reaction | equation | compartment | EC | gene rule | PMID
3-Sulfoalanine carboxy-lyase | L-Cysteate => CO2 + taur | cytosol | - | - | -
3-Sulfino-L-alanine carboxy-lyase | 3sala => CO2 + Hypotaurine | cytosol | - | - | -
acetyl-phosphate:sulfite S-acetyltransferase (acyl-phosphate | Phosphate + Sulfoacetaldehyde => Sulfite + actp | cytosol | - | - | -

Subsystem: Taurine and hypotaurine metabolism